ecoli (jotech/gapseq): ectoine biosynthesis
Organism: an organism or community that the file does not name
3 reactions and 8 genes.

1. ATP:L-aspartate 4-phosphotransferase, EC 2.7.2.4
   ATP + L-Aspartate ⇌ ADP + 4-Phospho-L-aspartate  (cytosol)
   Genes: NP_414543.1 or NP_418375.1 or NP_418448.1
   KEGG R00480; MetaNetX MNXR96085

2. L-Aspartate-4-semialdehyde:NADP+ oxidoreductase (phosphorylating), EC 1.2.1.11
   Phosphate + NADP + L-Aspartate4-semialdehyde ⇌ H+ + NADPH + 4-Phospho-L-aspartate  (cytosol)
   Genes: NP_416822.1 or NP_417891.1
   KEGG R02291; MetaNetX MNXR96039

3. L-2,4-diaminobutyrate:2-oxoglutarate 4-aminotransferase, EC 2.6.1.76
   L-Glutamate + L-Aspartate4-semialdehyde ⇌ 2-Oxoglutarate + L-2,4-Diaminobutyrate  (cytosol)
   Genes: NP_415818.1 or NP_417148.1 or NP_417544.5
   KEGG R06977; MetaNetX MNXR97074

Genes: NP_414543.1, NP_418375.1, NP_418448.1, NP_416822.1, NP_417891.1, NP_415818.1, NP_417148.1, NP_417544.5